BPE_RA8 (Devlin-Moyer/macaw): glycerol degradation to butanol
Organism: an organism or community that the file does not name
5 reactions and 5 genes.

reaction | equation | compartment | EC | gene rule | PMID
PHOSGLYPHOS-RXN: phosphoglycerate kinase;3-phosphoglycerate kinase | ATP + 3-phospho-D-glycerate <-> ADP + 3-phospho-D-glyceroyl-phosphate | system | 2.7.2.3 | BP0801 or BP1001 | -
GAPOXNPHOSPHN-RXN: glyceraldehyde-3-phosphate dehydrogenase;glyceraldehyde 3-phosphate dehydrogenase;NAD+-dependent glyceraldehyde-3-phosphate dehydrogenase;NAD-dependent glyceraldehyde-3-phosphate dehydrogenase | D-glyceraldehyde 3-phosphate + NAD+ + phosphate <-> 3-phospho-D-glyceroyl-phosphate + NADH + H+ | system | 1.2.1.12 | BP1000 | -
TRIOSEPISOMERIZATION-RXN: triosephosphate isomerase;triose-phosphate isomerase;D-glyceraldehyde-3-phosphate aldose-ketose-isomerase;triose phosphate isomerase | D-glyceraldehyde 3-phosphate <-> glycerone phosphate | system | 5.3.1.1 | BP0801 | -
2PGADEHYDRAT-RXN: enolase;phosphoglycerate enolase;phosphopyruvate hydratase | 2-phospho-D-glycerate <-> phosphoenolpyruvate + H2O | system | 4.2.1.11 | BP2386 | -
PEPDEPHOS-RXN: pyruvate kinase | ADP + phosphoenolpyruvate + H+ -> ATP + pyruvate | system | 2.7.1.40 | BP3333 | -

Genes: BP0801, BP1001, BP2386, BP3333, BP1000